model_modified (SysBioChalmers/EnzymeConstrained_humanModels): Glutathione metabolism
Organism: Homo sapiens
17 reactions and 33 genes.

- formylglutathione + H+ + NADH <=> hydroxymethylglutathione + NAD+ in the cytosol. HMR_3933 (EC 1.1.1.284), encoded by ADH5. PMID 18288723.
- formylglutathione + H2O => formate + GSH + H+ in the cytosol. HMR_3937 (EC 3.1.2.12), encoded by ESD. PMID 18288723.
- 2 GSH + H2O2 => GSSG + 2 H2O in the cytosol. HMR_4116 (EC 1.11.1.9, 1.11.1.15), encoded by GPX7 or PRDX1 or PRDX6 or PRDX5 or GPX8 or PRDX3 or GPX4 or PRDX2 or GPX2 or GPX6 or GPX3 or GPX5 or GPX1. PMID 12427732, 2229017, 25178, 28781, 4209402, 6882790, 7437054.
- GSSG + H+ + NADH => 2 GSH + NAD+ in the cytosol. HMR_3868 (EC 1.8.1.7), encoded by GSR. PMID 10781871, 12821209, 237878, 31912, 4380255, 8981046, 9621574.
- GSH + H2O => cys-gly + glutamate in the cytosol. HMR_4175 (EC 2.3.2.2, 3.4.11.4), encoded by GGT5 or GGT1 or GGTLC2 or GGT7 or ENSG00000133475 or GGT6 or GGTLC3. PMID 1968061, 3511062.
- cys-gly + H2O => cysteine + glycine in the cytosol. HMR_4328 (EC 3.4.11.1, 3.4.11.2), encoded by LAP3 or NPEPPS or ANPEP. PMID 16189153, 9751082.
- ATP + cysteine + glutamate => ADP + gamma-glutamyl-cysteine + H+ + Pi in the cytosol. HMR_4324 (EC 6.3.2.2), encoded by GCLC and GCLM. PMID 10218110, 10978506.
- ATP + gamma-glutamyl-cysteine + glycine => ADP + GSH + H+ + Pi in the cytosol. HMR_4326 (EC 6.3.2.3), encoded by GSS. PMID 10978506, 11080313, 2888673.
- alanine [cytosol] + GSH [cytosol] => (5-L-glutamyl)-L-amino acid [extracellular] + cys-gly [extracellular]. HMR_8769 (EC 2.3.2.2), encoded by GGT5 or GGT1 or GGTLC2 or GGT7 or ENSG00000133475 or GGTLC1 or GGT6.
- (5-L-glutamyl)-L-amino acid [extracellular] => 5-oxoproline [cytosol] + alanine [cytosol]. HMR_8770 (EC 2.3.2.4), encoded by GGCT or GGACT.
- 5-oxoproline + ATP + 2 H2O => ADP + glutamate + H+ + Pi in the cytosol. HMR_3889 (EC 3.5.2.9), encoded by OPLAH. PMID 10078874, 9516961.
- cys-gly + H2O => cysteine + glycine in the extracellular. HMR_4329 (EC 3.4.11.1, 3.4.11.2), encoded by LAP3 or NPEPPS or ANPEP. PMID 16189153, 9751082.
- gamma-glutamyl-cysteine => 5-oxoproline + cysteine in the cytosol. HMR_4708 (EC 2.3.2.4), encoded by GGCT or GGACT. PMID 6137189.
- 2 GSH + H2O2 => GSSG + 2 H2O in the extracellular. HMR_4120 (EC 1.11.1.9, 1.11.1.15), encoded by GPX7 or PRDX1 or PRDX6 or PRDX5 or GPX8 or PRDX3 or GPX4 or PRDX2 or GPX2 or GPX6 or GPX3 or GPX5 or GPX1. PMID 12427732, 2229017, 25178, 28781, 4209402, 6882790, 7437054.
- GSH + H2O => cys-gly + glutamate in the extracellular. HMR_4176 (EC 2.3.2.2, 3.4.11.4), encoded by GGT5 or GGT1 or GGTLC2 or GGT7 or ENSG00000133475 or GGT6 or GGTLC3. PMID 1968061, 3511062.
- GSSG + H+ + NADH => 2 GSH + NAD+ in the mitochondria. HMR_3869 (EC 1.8.1.7), encoded by GSR. PMID 10781871, 12821209, 237878, 31912, 4380255, 8981046, 9621574.
- 2 GSH + H2O2 => GSSG + 2 H2O in the mitochondria. HMR_4121 (EC 1.11.1.9, 1.11.1.15), encoded by GPX7 or PRDX1 or PRDX6 or PRDX5 or GPX8 or PRDX3 or GPX4 or PRDX2 or GPX2 or GPX6 or GPX3 or GPX5 or GPX1. PMID 12427732, 2229017, 25178, 28781, 4209402, 6882790, 7437054.